Tryptophan metabolism in Rickettsia bellii (strain RML369-C)
Subsystem of Path2Models BMID000000140405, a genome-scale metabolic model of Rickettsia bellii (strain RML369-C). It holds 2 reactions and 2 genes.
The model assigns no subsystems; reactions are grouped by the KEGG pathway of their KEGG reaction, so a group may be only a fragment of its pathway. Arrows are two-way because the pipeline did not curate directions.

reaction | equation | compartment | EC | gene rule | PMID
Acetyl-CoA:acetyl-CoA C-acetyltransferase | CoA + acetoacetyl-CoA(4-) <-> 2 acetyl-CoA(4-) | intracellular | 2.3.1.16, 2.3.1.9 | RBE_0139 | -
2-oxoadipate dehydrogenase complex | CoA + 2-oxoadipate(2-) + NAD(+) <-> NADH(2-) + CO(2) + glutaryl-CoA(5-) | intracellular | 1.2.1.52, 1.2.4.2, 1.8.1.4, 2.3.1.61 | RBE_1099 | -